Cholesterol degradation in an organism or community that the file does not name
Subsystem of P3_H5 (Mvgnu/glyclact), a genome-scale metabolic model of an organism or community that the file does not name. It holds 29 reactions and 2 genes.
The model file names no subsystems; reactions are grouped by the subsystem or pathway that their identifiers have in BiGG, VMH, KEGG or MetaCyc, so a group may be only a fragment of its pathway.

1. MNXR19104
   Chsterol c + NAD+ → Cholest-4-en-3-one + H+ + NADH  (cytosol)
   Genes: GLKHGKOO_00740

2. MNXR19061
   Cholest-4-en-3-one + NADH + O2 → H+ + H2O + 26-Hydroxycholest-4-en-3-one + NAD+  (cytosol)

3. CYP2
   26-Hydroxycholest-4-en-3-one + NAD+ → H+ + NADH + 26-Oxocholest-4-en-3-one  (cytosol)

4. CYP3
   H+ + NADH + O2 + 26-Oxocholest-4-en-3-one → 26-Carboxycholest-4-en-3-one + H2O + NAD+  (cytosol)

5. MNXR86378
   ATP + 26-Carboxycholest-4-en-3-one + CoA + 3 H+ → ADP + CoA-cholest-4-en-3-one C8 side chain + Phosphate  (cytosol)

6. MNXR87732
   CoA-cholest-4-en-3-one C8 side chain + FAD → CoA-24-ene-cholest-4-en-3-one C8 side chain + FADH2  (cytosol)

7. ECHA191
   CoA-24-ene-cholest-4-en-3-one C8 side chain + H2O ⇌ CoA-24-hydroxy-cholest-4-en-3-one C8 side chain  (cytosol)

8. FADB2
   CoA-24-hydroxy-cholest-4-en-3-one C8 side chain + NAD+ → H+ + NADH + CoA-24-one-cholest-4-en-3-one C8 side chain  (cytosol)

9. MNXR76950
   CoA + CoA-24-one-cholest-4-en-3-one C8 side chain → CoA-cholest-4-en-3-one C5 side chain + Propanoyl-CoA  (cytosol)

10. MNXR87732
   CoA-cholest-4-en-3-one C5 side chain + FAD → CoA-22-ene-cholest-4-en-3-one C5 side chain + FADH2  (cytosol)

11. ECHA192
   CoA-22-ene-cholest-4-en-3-one C5 side chain + H2O ⇌ CoA-22-hydroxy-cholest-4-en-3-one C5 side chain  (cytosol)

12. FADB3
   CoA-22-hydroxy-cholest-4-en-3-one C5 side chain + NAD+ → H+ + NADH + CoA-22-one-cholest-4-en-3-one C5 side chain  (cytosol)

13. MNXR22325
   CoA + CoA-22-one-cholest-4-en-3-one C5 side chain → Acetyl-CoA + CoA-cholest-4-en-3-one C3 side chain  (cytosol)

14. MNXR87738
   CoA-cholest-4-en-3-one C3 side chain + FAD + H+ → CoA-20-ene-cholest-4-en-3-one C5 side chain + FADH2  (cytosol)

15. ECHA193
   CoA-20-ene-cholest-4-en-3-one C5 side chain + H2O ⇌ CoA-20-hydroxy-cholest-4-en-3-one C5 side chain  (cytosol)

16. MNXR76960
   CoA-20-hydroxy-cholest-4-en-3-one C5 side chain → Androst-4-ene-3,17-dione + 4 H+ + Propanoyl-CoA  (cytosol)

17. MNXR85993
   Androst-4-ene-3,17-dione + NAD+ → Androsta-1,4-diene-3,17-dione + H+ + NADH  (cytosol)

18. R09860
   Androsta-1,4-diene-3,17-dione + H+ + NADH + O2 → 9alpha-Hydroxyandrosta-1,4-diene-3,17-dione + H2O + NAD+  (cytosol)

19. MNXR19078
   9alpha-Hydroxyandrosta-1,4-diene-3,17-dione → Secophenol  (cytosol)

20. MNXR75761
   Secophenol + Reduced FMN + O2 → 3,4-Dihydroxy-9,10-secoandrosta-1,3,5(10)-triene-9,17-dione + FMN C17H19N4O9P + H2O  (cytosol)
   Genes: GLKHGKOO_03311

21. R04597
   3,4-Dihydroxy-9,10-secoandrosta-1,3,5(10)-triene-9,17-dione + O2 → 9,10-disecoandrosta-1(10),2-dien-4-oate  (cytosol)

22. MNXR76953
   9,10-disecoandrosta-1(10),2-dien-4-oate + H2O → (2Z,4Z)-2-Hydroxyhexa-2,4-dienoic acid + 3-[(3aS,4S,7aS)-7a-Methyl-1,5-dioxo-octahydro-1H-inden-4-yl]propanoic acid  (cytosol)

23. R09960
   H2O + (2Z,4Z)-2-Hydroxyhexa-2,4-dienoic acid → 4-Hydroxy-2-oxohexanoic acid + H+  (cytosol)

24. HIPA
   H+ + 3-[(3aS,4S,7aS)-7a-Methyl-1,5-dioxo-octahydro-1H-inden-4-yl]propanoic acid + NADH → 3-[(3aS,4S,7aS)-7a-Methyl-1-hydroxy-5-oxo-octahydro-1H-inden-4-yl]propanoic acid + NAD+  (cytosol)

25. IPDAB
   3-[(3aS,4S,7aS)-7a-Methyl-1-hydroxy-5-oxo-octahydro-1H-inden-4-yl]propanoic acid + ATP + CoA + 3 H+ → 5-hydroxy-3-[(3aS,4S,5R,7aS)-7a-methyl-1,5-dioxo-octahydro-1H-inden-4-yl]propanoyl-CoA + AMP + Diphosphate  (cytosol)

26. MNXR87739
   5-hydroxy-3-[(3aS,4S,5R,7aS)-7a-methyl-1,5-dioxo-octahydro-1H-inden-4-yl]propanoyl-CoA + FAD → FADH2 + (2E)-3-[(3aS,4S,5R,7aS)-5-hydroxy-7a-methyl-1-oxo-octahydro-1H-inden-4-yl]prop-2-enoyl-CoA  (cytosol)

27. MNXR84970
   H2O + (2E)-3-[(3aS,4S,5R,7aS)-5-hydroxy-7a-methyl-1-oxo-octahydro-1H-inden-4-yl]prop-2-enoyl-CoA → 3-[(3aS,4S,5R,7aS)-5-hydroxy-7a-methyl-1-oxo-octahydro-1H-inden-4-yl]-3-hydroxypropanoyl-CoA  (cytosol)

28. MNXR22345
   3-[(3aS,4S,5R,7aS)-5-hydroxy-7a-methyl-1-oxo-octahydro-1H-inden-4-yl]-3-hydroxypropanoyl-CoA + NAD+ → H+ + 3-[(3aS,4S,5R,7aS)-5-hydroxy-7a-methyl-1-oxo-octahydro-1H-inden-4-yl]-3-oxopropanoyl-CoA + NADH  (cytosol)

29. HIAA
   H2O + 3-[(3aS,4S,5R,7aS)-5-hydroxy-7a-methyl-1-oxo-octahydro-1H-inden-4-yl]-3-oxopropanoyl-CoA → Acetyl-CoA + 3-[(3aS,4S,5R,7aS)-5-hydroxy-7a-methyl-1-oxo-octahydro-1H-indene-4-carboxylate  (cytosol)

Genes: GLKHGKOO_00740, GLKHGKOO_03311